dimethyl sulfide biosynthesis from methionine in an organism or community that the file does not name
Subsystem of ecoli_k12_genome (kshitijtandon/fisabio-gapseq-workshop), a genome-scale metabolic model of an organism or community that the file does not name. It holds 4 reactions and 1 gene.

1. L-methionine methanethiol-lyase (deaminating;2-oxobutanoate-forming), EC 4.4.1.11
   H2O + L-Methionine → NH3 + MTTL + 2-Oxobutyrate  (cytosol)
   Genes: NP_418374.1

2. Selenomethionine methanethiol-lyase (deaminating), EC 4.4.1.1, 4.2.1.15
   H2O + Selenomethionine ⇌ NH3 + 2-Oxobutyrate + Methaneselenol  (cytosol)
   Genes: NP_418374.1

3. L-methionine methanethiol-lyase, EC 4.4.1.11
   L-Methionine ⇌ MTTL + 2-Aminobut-2-enoate  (cytosol)
   Genes: NP_418374.1

4. 2-Aminobut-2-enoate aminohydrolase (spontaneous), EC 4.4.1.1, 4.2.1.15
   H2O + 2-Aminobut-2-enoate → NH3 + 2-Oxobutyrate  (cytosol)
   Genes: NP_418374.1